Pathway: Homologous recombination - Streptococcus dysgalactiae subsp. equisimilis GGS_124
KEGG pathway sds03440
Organism: Streptococcus dysgalactiae subsp. equisimilis GGS_124 (Prokaryotes > Bacteria > Bacilli > Streptococcus)
Derived from the reference map by orthology, which does not show that the pathway is active here.
Class: Genetic Information Processing > Replication and repair

Genes
* recJ (SDEG_1279): single-stranded-DNA-specific exonuclease [K07462; EC 3.1.-.-]
* SDEG_0152: single-strand DNA-binding protein [K03111]
* ssb (SDEG_1649): putative single strand binding protein [K03111]
* ssb2 (SDEG_1883): single-strand DNA-binding protein [K03111]
* recF (SDEG_2164): recombination protein F [K03629]
* recO (SDEG_0040): DNA repair protein [K03584]
* recR (SDEG_1464): recombination protein [K06187]
* recA (SDEG_2084): recombinase [K03553]
* SDEG_2002: DNA polymerase I [K02335; EC 2.7.7.7]
* ruvA (SDEG_2088): Holliday junction DNA helicase RuvA [K03550]
* ruvB (SDEG_0057): Holliday junction DNA helicase [K03551; EC 5.6.2.4]
* SDEG_0297: putative truncated ATP-dependent DNA helicase [K03655; EC 5.6.2.4]
* recG (SDEG_1854): ATP-dependent DNA helicase RecG [K03655; EC 5.6.2.4]
* recD (SDEG_1894): exodeoxyribonuclease V alpha chain [K03581; EC 3.1.11.5]
* dnaE (SDEG_1096): DNA polymerase III alpha subunit [K02337; EC 2.7.7.7]
* SDEG_0247: DNA polymerase III subunit alpha [K03763; EC 2.7.7.7]
* dnaN (SDEG_0002): DNA polymerase III, beta chain [K02338; EC 2.7.7.7]
* SDEG_1375: DNA polymerase III subunits gamma and tau [K02343; EC 2.7.7.7]
* holA (SDEG_1448): DNA polymerase III subunit delta [K02340; EC 2.7.7.7]
* SDEG_0450: DNA polymerase III subunit delta [K02341; EC 2.7.7.7]
* dnaQ (SDEG_1915): DNA polymerase III subunit epsilon [K02342; EC 2.7.7.7]
* priA (SDEG_1695): primosomal protein N' [K04066; EC 5.6.2.4]
